One subsystem of Path2Models BMID000000140929, a genome-scale metabolic model of Desulfotomaculum reducens (strain MI-1): 2 reactions and 6 genes.
The model assigns no subsystems; reactions are grouped by the KEGG pathway of their KEGG reaction, so a group may be only a fragment of its pathway. Arrows are two-way because the pipeline did not curate directions.

- H(+) + NADH(2-) + acetyl-CoA(4-) <=> CoA + acetaldehyde + NAD(+) in the intracellular. acetaldehyde:NAD+ oxidoreductase (CoA-acetylating) (EC 1.2.1.10), encoded by Dred_1305 or Dred_1495 or Dred_3266 or MetaCyc_GHP6_1358_MONOMER or MetaCyc_GHP6_3355_MONOMER or MetaCyc_GHP6_3369_MONOMER.
- H(+) + (3E)-2-oxohex-3-enedioate <=> CO(2) + 2-Hydroxy-2,4-pentadienoate in the intracellular. 4-Oxalocrotonate carboxy-lyase (EC 4.1.1.77), no gene assigned.

Subsystem: Dioxin degradation